MGYG000315127.gff (ParkinsonLab/ChickenGIT_modeling): 1,3-dimethylbenzene degradation to 3-methylbenzoate
Organism: an organism or community that the file does not name
8 reactions and 2 genes.

reaction | equation | compartment | EC | gene rule | PMID
rxn00957_c0: 4-hydroxybenzaldehyde:NAD+ oxidoreductase | H2O + NAD + p-Hydroxybenzaldehyde <=> 2 H+ + NADH + 4-Hydroxybenzoate | cytosol | 1.2.1.28 | - | -
rxn01032_c0: Benzaldehyde:NAD+ oxidoreductase | H2O + NAD + Benzaldehyde <=> 2 H+ + NADH + Benzoate | cytosol | 1.2.1.28 | MGYG000315127_13_36940_38364 | -
rxn01902_c0: Phenylethylalcohol:NAD+ oxidoreductase | NAD + 2-phenylethanol <=> H+ + NADH + alpha-Tolualdehyde | cytosol | 1.1.1.1 | MGYG000315127_13_34550_35692 | -
rxn02996_c0: 4-Hydroxyphenylethanol:NAD+ oxidoreductase | NAD + Tyrosol <=> H+ + NADH + 4-Hydroxyphenylacetaldehyde | cytosol | 1.1.1.1 | MGYG000315127_13_34550_35692 | -
rxn03601_c0: p-Methylbenzaldehyde:NADP+ oxidoreductase | H2O + NADP + p-Tolualdehyde <=> 2 H+ + NADPH + Toluate | cytosol | 1.2.1.28 | - | -
rxn03934_c0: rxn03934 | H2O + NADP + o-Tolualdehyde <=> 2 H+ + NADPH + o-Toluate | cytosol | 1.2.1.28 | - | -
rxn03935_c0: rxn03935 | H2O + NADP + m-Tolualdehyde <=> 2 H+ + NADPH + m-toluate | cytosol | 1.2.1.28 | - | -
rxn07482_c0: 3-hydroxybenzaldehyde:NAD+ oxidoreductase | H2O + NAD + 3-Hydroxybenzaldehyde <=> 2 H+ + NADH + 3-Hydroxybenzoate | cytosol | 1.2.1.28 | - | -

Genes: MGYG000315127_13_36940_38364, MGYG000315127_13_34550_35692